A KEGG organism pathway
Organism: Pseudomonas sp. HS6 (Prokaryotes > Bacteria > other Gammaproteobacteria > Pseudomonas)
Projected from a reference pathway through KEGG orthologs, so not all of it need apply to this organism.

[Reaction sequence 1]
1. D-Fructose 6-phosphate => D-Glucosamine 6-phosphate. L-Glutamine + D-Fructose 6-phosphate <=> L-Glutamate + D-Glucosamine 6-phosphate (R00768, EC 2.6.1.16). Catalysed by glutamine---fructose-6-phosphate transaminase (isomerizing): JJN09_02315, glmS (JJN09_25820).
2. D-Glucosamine 6-phosphate <=> alpha-D-Glucosamine 1-phosphate. alpha-D-Glucosamine 1-phosphate <=> D-Glucosamine 6-phosphate (R02060, EC 5.4.2.10). Catalysed by phosphoglucosamine mutase: glmM (JJN09_03485).
3. alpha-D-Glucosamine 1-phosphate => N-Acetyl-alpha-D-glucosamine 1-phosphate. Acetyl-CoA + alpha-D-Glucosamine 1-phosphate <=> CoA + N-Acetyl-alpha-D-glucosamine 1-phosphate (R05332, EC 2.3.1.157). Catalysed by bifunctional UDP-N-acetylglucosamine pyrophosphorylase / glucosamine-1-phosphate N-acetyltransferase: glmU (JJN09_25830).
4. N-Acetyl-alpha-D-glucosamine 1-phosphate => UDP-N-acetyl-alpha-D-glucosamine. UTP + N-Acetyl-alpha-D-glucosamine 1-phosphate <=> Diphosphate + UDP-N-acetyl-alpha-D-glucosamine (R00416, EC 2.7.7.23). Catalysed by bifunctional UDP-N-acetylglucosamine pyrophosphorylase / glucosamine-1-phosphate N-acetyltransferase: glmU.
5. UDP-N-acetyl-alpha-D-glucosamine => UDP-N-acetyl-3-(1-carboxyvinyl)-D-glucosamine. Phosphoenolpyruvate + UDP-N-acetyl-alpha-D-glucosamine <=> UDP-N-acetyl-3-(1-carboxyvinyl)-D-glucosamine + Orthophosphate (R00660, EC 2.5.1.7). Catalysed by UDP-N-acetylglucosamine 1-carboxyvinyltransferase: murA (JJN09_02985).
6. UDP-N-acetyl-3-(1-carboxyvinyl)-D-glucosamine => UDP-N-acetylmuramate. UDP-N-acetylmuramate + NAD+ <=> UDP-N-acetyl-3-(1-carboxyvinyl)-D-glucosamine + NADH + H+ (R03191, EC 1.3.1.98). Catalysed by UDP-N-acetylmuramate dehydrogenase: murB (JJN09_17095). Alternatively: UDP-N-acetylmuramate + NADP+ <=> UDP-N-acetyl-3-(1-carboxyvinyl)-D-glucosamine + NADPH + H+ (R03192, EC 1.3.1.98). Catalysed by UDP-N-acetylmuramate dehydrogenase: murB.

[Reaction sequence 2]
1. 1,6-Anhydro-N-acetyl-beta-muramate => N-Acetylmuramic acid 6-phosphate. ATP + 1,6-Anhydro-N-acetyl-beta-muramate + H2O <=> ADP + N-Acetylmuramic acid 6-phosphate (R12755, EC 2.7.1.170). Catalysed by anhydro-N-acetylmuramic acid kinase: JJN09_20110.
2. N-Acetylmuramic acid 6-phosphate => N-Acetylmuramate. N-Acetylmuramic acid 6-phosphate + H2O <=> N-Acetylmuramate + Orthophosphate (R11785, EC 3.1.3.105). Catalysed by N-acetyl-D-muramate 6-phosphate phosphatase: mupP (JJN09_17575).
3. N-Acetylmuramate => N-Acetylmuramic acid alpha-1-phosphate. N-Acetylmuramate + ATP <=> N-Acetylmuramic acid alpha-1-phosphate + ADP (R11024, EC 2.7.1.221). Catalysed by N-acetylmuramate 1-kinase: JJN09_20260.
4. N-Acetylmuramic acid alpha-1-phosphate => UDP-N-acetylmuramate. N-Acetylmuramic acid alpha-1-phosphate + UTP <=> UDP-N-acetylmuramate + Diphosphate (R11025, EC 2.7.7.99). Catalysed by N-acetyl-alpha-D-muramate 1-phosphate uridylyltransferase: JJN09_20255.

[Reaction sequence 3]
1. alpha-D-Glucose => alpha-D-Glucose 6-phosphate. ATP + alpha-D-Glucose <=> ADP + alpha-D-Glucose 6-phosphate (R01786, EC 2.7.1.2). Catalysed by glucokinase: JJN09_14345.
2. alpha-D-Glucose 6-phosphate <=> D-Glucose 1-phosphate. D-Glucose 1-phosphate <=> alpha-D-Glucose 6-phosphate (R00959, EC 5.4.2.2). Catalysed by phosphoglucomutase: JJN09_05910; phosphomannomutase / phosphoglucomutase: JJN09_19285.
3. D-Glucose 1-phosphate <=> UDP-glucose. UTP + D-Glucose 1-phosphate <=> Diphosphate + UDP-glucose (R00289, EC 2.7.7.9). Catalysed by UTP--glucose-1-phosphate uridylyltransferase: galU (JJN09_04810), galU (JJN09_10600).

[Reaction sequence 4]
1. D-Fructose 6-phosphate <=> D-Mannose 6-phosphate. D-Mannose 6-phosphate <=> D-Fructose 6-phosphate (R00772, EC 5.3.1.8). Catalysed by mannose-1-phosphate guanylyltransferase / mannose-6-phosphate isomerase: JJN09_02595, JJN09_20015.
2. D-Mannose 6-phosphate <=> D-Mannose 1-phosphate (R01818, EC 5.4.2.8). Catalysed by phosphomannomutase / phosphoglucomutase: JJN09_19285.
3. D-Mannose 1-phosphate <=> GDP-mannose. GTP + D-Mannose 1-phosphate <=> Diphosphate + GDP-mannose (R00885, EC 2.7.7.13). Catalysed by mannose-1-phosphate guanylyltransferase / mannose-6-phosphate isomerase: JJN09_02595, JJN09_20015.

[Reaction sequence 5]
1. UDP-glucose => UDP-glucuronate. UDP-glucose + H2O + 2 NAD+ <=> UDP-glucuronate + 2 NADH + 2 H+ (R00286, EC 1.1.1.22). Catalysed by UDPglucose 6-dehydrogenase: JJN09_05160, JJN09_24145.
2. UDP-glucuronate <=> UDP-D-galacturonate (R01385, EC 5.1.3.6). Catalysed by UDP-glucuronate 4-epimerase: JJN09_24140.

[Further reactions]
* UDP-glucose <=> UDP-alpha-D-galactose (R00291, EC 5.1.3.2). Catalysed by UDP-glucose 4-epimerase: galE (JJN09_10595), JJN09_17705, JJN09_22920.
* UDP-N-acetyl-alpha-D-glucosamine <=> UDP-N-acetyl-D-mannosamine (R00420, EC 5.1.3.14). Catalysed by UDP-N-acetylglucosamine 2-epimerase (non-hydrolysing): wecB (JJN09_04310).
* Chitin => N-Acetyl-D-glucosamine. Chitin + H2O <=> N-Acetyl-D-glucosamine + Chitin (R01206, EC 3.2.1.14). Catalysed by chitinase: JJN09_08890.
* N-Acetyl-D-glucosamine 6-phosphate => D-Glucosamine 6-phosphate. N-Acetyl-D-glucosamine 6-phosphate + H2O <=> D-Glucosamine 6-phosphate + Acetate (R02059, EC 3.5.1.25). Catalysed by N-acetylglucosamine-6-phosphate deacetylase: nagA (JJN09_02310).
* N-Acetyl-D-glucosamine => N-Acetyl-D-glucosamine 6-phosphate. Protein N(pi)-phospho-L-histidine + N-Acetyl-D-glucosamine <=> Protein histidine + N-Acetyl-D-glucosamine 6-phosphate (R05199, EC 2.7.1.193). Catalysed by N-acetylglucosamine PTS system EIICBA or EIICB component: JJN09_02325.
* N-Acetyl-D-glucosamine => N-Acetyl-alpha-D-glucosamine 1-phosphate. N-Acetyl-D-glucosamine + ATP <=> N-Acetyl-alpha-D-glucosamine 1-phosphate + ADP (R08968, EC 2.7.1.162, 2.7.1.-). Catalysed by N-acetylmuramate 1-kinase: JJN09_20260.
* Chitin => Chitobiose. Chitin + H2O <=> Chitobiose + Chitin (R02334, EC 3.2.1.14). Catalysed by chitinase: JJN09_08890.
* Chitobiose => N-Acetyl-D-glucosamine. Chitobiose + H2O <=> 2 N-Acetyl-D-glucosamine (R00022, EC 3.2.1.52). Catalysed by beta-N-acetylhexosaminidase: nagZ (JJN09_10770).
* alpha-D-Glucose 6-phosphate <=> beta-D-Fructose 6-phosphate (R02740, EC 5.3.1.9). Catalysed by glucose-6-phosphate isomerase: pgi (JJN09_21745).
* alpha-D-Glucose 6-phosphate <=> D-Fructose 6-phosphate (R13199, EC 5.3.1.9). Catalysed by glucose-6-phosphate isomerase: pgi.
* D-Glucose 1-phosphate <=> CDP-glucose. CTP + D-Glucose 1-phosphate <=> Diphosphate + CDP-glucose (R00956, EC 2.7.7.33). Catalysed by glucose-1-phosphate cytidylyltransferase: rfbF (JJN09_24270).
* D-Glucose 1-phosphate => dTDP-glucose. dTTP + D-Glucose 1-phosphate <=> Diphosphate + dTDP-glucose (R02328, EC 2.7.7.24). Catalysed by glucose-1-phosphate thymidylyltransferase: rfbA (JJN09_03820), rfbA (JJN09_17655).
* GDP-mannose => GDP-D-mannuronate. GDP-mannose + H2O + 2 NAD+ <=> GDP-D-mannuronate + 2 NADH + 2 H+ (R00880, EC 1.1.1.132). Catalysed by GDP-mannose 6-dehydrogenase: JJN09_02540.
* D-Fructose => D-Fructose 6-phosphate. ATP + D-Fructose <=> ADP + D-Fructose 6-phosphate (R00760, EC 2.7.1.4). Catalysed by fructokinase: JJN09_06100.

The pathway described above: Amino sugar and nucleotide sugar metabolism - Pseudomonas sp. HS6
KEGG pathway pshs00520
Class: Metabolism > Glycan biosynthesis and metabolism

[Modules complete in this genome]
* UDP-Glc biosynthesis, Glc => UDP-Glc (M00549)
* UDP-GlcNAc biosynthesis, prokaryotes, Fru-6P => UDP-GlcNAc (M00909)
* UDP-MurNAc biosynthesis, Fru-6P => UDP-MurNAc (M00995)
* UDP-GlcA/GalA biosynthesis, UDP-Glc => UDP-GlcA => UDP-GalA (M00999)
* UDP-MurNAc biosynthesis, anhMurNAc => UDP-MurNAc (M00996)
* GDP-Man biosynthesis, Fru-6P => GDP-Man (M01000)
